Sphingolipid metabolism in Limosilactobacillus antri DSM 16041
Subsystem of Lactobacillus antri DSM 16041 (Tjmoutinho/Lactobacillus), a genome-scale metabolic model of Limosilactobacillus antri DSM 16041. It holds 4 reactions and 3 genes.
The model file names no subsystems; reactions are grouped by the subsystem or pathway that their identifiers have in BiGG, VMH, KEGG or MetaCyc, so a group may be only a fragment of its pathway.

- H2O + LacCer <-> Galactose + Glucocerebroside in the cytosol. beta-D-Galactosyl-1,4-beta-D-glucosylceramide galactohydrolase (EC 3.2.1.23), encoded by 525309_._3_._peg_._395.
- H2O + Digalactosylceramide <-> Galactose + Cerebroside in the cytosol. Digalactosylceramide galactohydrolase (EC 3.2.1.22), encoded by 525309_._3_._peg_._758.
- Neu5Ac + Cerebroside <-> H2O + GM4 in the cytosol. Acylneuraminyl hydrolase (EC 3.2.1.18), encoded by 525309_._3_._peg_._392.
- H2O + LacCer <-> beta D-Galactose + Glucocerebroside in the cytosol. beta-D-Galactosyl-1,4-beta-D-glucosylceramide galactohydrolase (EC 3.2.1.23), encoded by 525309_._3_._peg_._395.